Glycine, serine and threonine metabolism in an organism or community that the file does not name
Subsystem of CHCC10675 (Chrats-Melkonian/mi_cheese), a genome-scale metabolic model of an organism or community that the file does not name. It holds 3 reactions and 1 gene.
The model file names no subsystems; reactions are grouped by the subsystem or pathway that their identifiers have in BiGG, VMH, KEGG or MetaCyc, so a group may be only a fragment of its pathway.

1. Betaine-aldehyde dehydrogenase, EC 1.2.1.8
   Betaine aldehyde + H2O + NAD+ => Glycine betaine + 2 H+ + NADH  (cytosol)

2. Glycine-cleavage complex, EC 1.4.4.2
   Glycine + H+ + Lipoylprotein => CO2 + S Aminomethyldihydrolipoylprotein  (cytosol)
   Genes: CHCC10675_ID_22_132

3. 2-Oxobutanoate dehydrogenase, cytosolic
   2-Oxobutanoate + CoA + NAD+ => CO2 + NADH + Propanoyl-CoA  (cytosol)
   Genes: CHCC10675_ID_22_132